L_lactis_310 (DriesClose/Validation-PaRMMoSaHN): aliphatic glucosinolate biosynthesis, side chain elongation cycle
Organism: an organism or community that the file does not name
3 reactions and 2 genes.

- NAD + D-erythro-3-Methylmalate → CO2 + NADH + 2-Oxobutyrate in the cytosol. (2R,3S)-3-methylmalate:NAD+ oxidoreductase (EC 1.1.1.85), encoded by MAHDIM_03780 or MAHDIM_06870.
- NAD + 3-Isopropylmalate ⇌ H+ + NADH + 2-isopropyl-3-oxosuccinate in the cytosol. 3-Isopropylmalate:NAD+ oxidoreductase (EC 1.1.1.85), encoded by MAHDIM_03780 or MAHDIM_06870.
- NAD + 3-Isopropylmalate → CO2 + NADH + 4MOP in the cytosol. 3-isopropylmalate dehydrogenase (EC 1.1.1.85), encoded by MAHDIM_03780 or MAHDIM_06870.

Genes: MAHDIM_03780, MAHDIM_06870